One subsystem of Spirodela_polyrhiza_SEED_model (dengxiao01/model_contorl), a genome-scale metabolic model of Spirodela polyrhiza: 3 reactions and 4 genes.
The model file names no subsystems; reactions are grouped by the subsystem or pathway that their identifiers have in BiGG, VMH, KEGG or MetaCyc, so a group may be only a fragment of its pathway.

1. tetrahydropteroyltriglutamate methyltransferase, EC 2.1.1.14
   Homocysteine + 5-Methyltetrahydropteroyltri-L-glutamate <=> L-Methionine + H4PteGlu3  (cytosol_0)
   Genes: Spipo3G0086200 or Spipo24G0029300 or Spipo2G0004800 or Spipo24G0029000

2. tetrahydropteroyltriglutamate methyltransferase d0, EC 2.1.1.14
   Homocysteine + 5-Methyltetrahydropteroyltri-L-glutamate <=> L-Methionine + H4PteGlu3  (stroma_0)
   Genes: Spipo3G0086200 or Spipo24G0029300 or Spipo2G0004800 or Spipo24G0029000

3. tetrahydropteroyltriglutamate methyltransferase x0, EC 2.1.1.14
   Homocysteine + 5-Methyltetrahydropteroyltri-L-glutamate <=> L-Methionine + H4PteGlu3  (peroxisome_0)
   Genes: Spipo3G0086200 or Spipo24G0029300 or Spipo2G0004800 or Spipo24G0029000

Subsystem: L-methionine biosynthesis I